Porphyrin metabolism in an organism or community that the file does not name
Subsystem of Model Exported from COBRA Toolbox (emilpaulitz/PCM), a genome-scale metabolic model of an organism or community that the file does not name. It holds 5 reactions and 7 genes.

- Uroporphyrinogen I => 4 CO2, carbon dioxide + Coproporphyrinogen I in the chloroplast. uroporphyrinogen I carboxy-lyase (EC 4.1.1.37), encoded by KIW84_053866 or KIW84_056662. Imported from aragem model, gpr from Uniprot
- 3 O2, oxygen + 5 H+, proton + 3 [Reduced NADPH---hemoprotein reductase] + Heme => 3 H2O, water + 3 [Oxidized NADPH---hemoprotein reductase] + Fe2+ + CO + Biliverdin in the chloroplast. protoheme,NADPH---hemoprotein reductase:oxygen oxidoreductase (alpha-methene-oxidizing, hydroxylating) (EC 1.14.14.18), encoded by KIW84_010627. Imported from aragem model, gpr from Uniprot
- H2O, water + 2 H+, proton + [PR010301] trans_trans-Farnesyl_diphosphate + Heme => Diphosphate, Pyrophosphate + Heme O in the chloroplast. (2E,6E)-farnesyl-diphosphate:protoheme IX farnesyltranstransferase (EC 2.5.1.141), encoded by Potri.002G216100. Evidence and GPR from Uniprot or BRENDA
- 2 S-Adenosylmethionine + Uroporphyrinogen_III => 2 Adenosylhomocysteine + Precorrin 2 in the chloroplast. S-adenosyl-L-methionine:uroporphyrinogen-III C-methyltransferase (EC 2.1.1.107), encoded by KIW84_055712. Imported from aragem model, gpr from Uniprot
- 2 S-Adenosylmethionine + Coproporphyrinogen_III => 2 CO2, carbon dioxide + 2 L-Methionine + Protoporphyrinogen_IX + 2 5'-Deoxyadenosine in the chloroplast. coproporphyrinogen-III:S-adenosyl-L-methionine oxidoreductase(decarboxylating) (EC 1.3.98.3), encoded by Potri.015G090400 or Potri.012G092900. Evidence and GPR from Uniprot or BRENDA